One subsystem of 1623.0 (lanl/friendlyNets), a genome-scale metabolic model of Ligilactobacillus ruminis: 3 reactions and 3 genes.
The model file names no subsystems; reactions are grouped by the subsystem or pathway that their identifiers have in BiGG, VMH, KEGG or MetaCyc, so a group may be only a fragment of its pathway.

1. Sedoheptulose 1,7-bisphosphate D-glyceraldehyde-3-phosphate-lyase, EC 4.1.2.-, 4.1.2.13
   Sedoheptulose 1,7-bisphosphate <-> D-Erythrose4-phosphate + Glycerone-phosphate  (cytosol)
   Genes: WP_003691730.1

2. D-Fructose 6-phosphate:D-glyceraldehyde-3-phosphate glycolaldehyde transferase, EC 2.2.1.1
   D-fructose-6-phosphate + Glyceraldehyde3-phosphate <-> D-Xylulose5-phosphate + D-Erythrose4-phosphate  (cytosol)
   Genes: WP_003693485.1

3. D-fructose-6-phosphate D-erythrose-4-phosphate-lyase (adding phosphate; acetyl-phosphate-forming), EC 4.1.2.22
   Phosphate + D-fructose-6-phosphate -> H2O + Acetylphosphate + D-Erythrose4-phosphate  (cytosol)
   Genes: WP_003692116.1

Subsystem: Carbon fixation in photosynthetic organisms